P2_F2 (Mvgnu/glyclact): Methylglyoxal Metabolism
Organism: an organism or community that the file does not name
6 reactions and 14 genes.
The model file names no subsystems; reactions are grouped by the subsystem or pathway that their identifiers have in BiGG, VMH, KEGG or MetaCyc, so a group may be only a fragment of its pathway.

1. Methylglyoxal synthase (MGSA), EC 4.2.3.3
   Dihydroxyacetone phosphate → Methylglyoxal + Phosphate  (cytosol)
   Genes: GBIGEBHN_03113 (can also be spontaneous)

2. Aldose reductase (methylglyoxal) (ALR2), EC 1.1.1.-
   H+ + Methylglyoxal + Nicotinamide adenine dinucleotide phosphate - reduced → Acetol cytosol + Nicotinamide adenine dinucleotide phosphate  (cytosol)
   Genes: GBIGEBHN_00014 or GBIGEBHN_00129 or GBIGEBHN_00681 or GBIGEBHN_01029 or GBIGEBHN_01587 or GBIGEBHN_03161 or GBIGEBHN_04146

3. Glyoxalase III (GLYOX3), EC 4.2.1.130
   H2O + Methylglyoxal → H+ + D-Lactate  (cytosol)
   Genes: GBIGEBHN_03437

4. D-Lactaldehyde:NAD+ 1-oxidoreductase (LALDO2x), EC 1.1.1.78, 1.1.1.79
   H+ + Methylglyoxal + Nicotinamide adenine dinucleotide - reduced → D-Lactaldehyde + Nicotinamide adenine dinucleotide  (cytosol)
   Genes: GBIGEBHN_00521

5. Lactoylglutathione lyase (LGTHL), EC 4.4.1.5
   Reduced glutathione + Methylglyoxal → (R)-S-Lactoylglutathione  (cytosol)
   Genes: GBIGEBHN_00486 or GBIGEBHN_01275 or GBIGEBHN_02947

6. Hydroxyacylglutathione hydrolase (GLYOX), EC 3.1.2.6
   H2O + (R)-S-Lactoylglutathione → Reduced glutathione + H+ + D-Lactate  (cytosol)
   Genes: GBIGEBHN_02947 or GBIGEBHN_04157

Genes: GBIGEBHN_00014, GBIGEBHN_00129, GBIGEBHN_00681, GBIGEBHN_01029, GBIGEBHN_01587, GBIGEBHN_03161, GBIGEBHN_04146, GBIGEBHN_02947, GBIGEBHN_04157, GBIGEBHN_03437, GBIGEBHN_00521, GBIGEBHN_00486, GBIGEBHN_01275, GBIGEBHN_03113